# Carbon metabolism - Streptococcus vestibularis
KEGG pathway svb01200
Organism: Streptococcus vestibularis (Prokaryotes > Bacteria > Bacilli > Streptococcus)
Derived from the reference map by orthology, which does not show that the pathway is active here.
Class: Pathway map

[Glycolysis (Embden-Meyerhof pathway), glucose => pyruvate (module M00001, complete in this genome)]
Step 1: alpha-D-Glucose => alpha-D-Glucose 6-phosphate. ATP + alpha-D-Glucose <=> ADP + alpha-D-Glucose 6-phosphate (R01786, EC 2.7.1.2). Catalysed by glucokinase: glk (NCTC12167_00768).
Step 2: alpha-D-Glucose 6-phosphate <=> D-Fructose 6-phosphate (R13199, EC 5.3.1.9). Catalysed by glucose-6-phosphate isomerase: pgi (NCTC12167_00226).
Step 3: D-Fructose 6-phosphate => D-Fructose 1,6-bisphosphate. ATP + D-Fructose 6-phosphate <=> ADP + D-Fructose 1,6-bisphosphate (R00756, EC 2.7.1.11). Catalysed by 6-phosphofructokinase 1: pfkA (NCTC12167_01119).
Step 4: D-Fructose 1,6-bisphosphate <=> Glycerone phosphate + D-Glyceraldehyde 3-phosphate (R01068, EC 4.1.2.13). Catalysed by fructose-bisphosphate aldolase, class II: fbaA (NCTC12167_01836).
Step 5: Glycerone phosphate <=> D-Glyceraldehyde 3-phosphate. D-Glyceraldehyde 3-phosphate <=> Glycerone phosphate (R01015, EC 5.3.1.1). Catalysed by triosephosphate isomerase (TIM): tpiA (NCTC12167_00531).
Step 6: D-Glyceraldehyde 3-phosphate <=> 3-Phospho-D-glyceroyl phosphate. D-Glyceraldehyde 3-phosphate + Orthophosphate + NAD+ <=> 3-Phospho-D-glyceroyl phosphate + NADH + H+ (R01061, EC 1.2.1.12). Catalysed by glyceraldehyde 3-phosphate dehydrogenase (phosphorylating): gapA (NCTC12167_01721).
Step 7: 3-Phospho-D-glyceroyl phosphate <=> 3-Phospho-D-glycerate. ATP + 3-Phospho-D-glycerate <=> ADP + 3-Phospho-D-glyceroyl phosphate (R01512, EC 2.7.2.3). Catalysed by phosphoglycerate kinase: pgk (NCTC12167_01719).
Step 8: 3-Phospho-D-glycerate <=> 2-Phospho-D-glycerate. 2-Phospho-D-glycerate <=> 3-Phospho-D-glycerate (R01518, EC 5.4.2.11). Catalysed by 2,3-bisphosphoglycerate-dependent phosphoglycerate mutase: gpmA_2 (NCTC12167_01126), gpmA_3 (NCTC12167_01129); 2,3-bisphosphoglycerate-dependent phosphoglycerate mutase: pgm (NCTC12167_01015).
Step 9: 2-Phospho-D-glycerate <=> Phosphoenolpyruvate. 2-Phospho-D-glycerate <=> Phosphoenolpyruvate + H2O (R00658, EC 4.2.1.11). Catalysed by enolase 1/2/3: eno (NCTC12167_00667).
Step 10: Phosphoenolpyruvate => Pyruvate. ATP + Pyruvate <=> ADP + Phosphoenolpyruvate (R00200, EC 2.7.1.40). Catalysed by pyruvate kinase: pyk (NCTC12167_01118).

[Serine biosynthesis, glycerate-3P => serine (module M00020, complete in this genome)]
Step 1: 3-Phospho-D-glycerate => 3-Phosphonooxypyruvate. 3-Phospho-D-glycerate + NAD+ <=> 3-Phosphonooxypyruvate + NADH + H+ (R01513, EC 1.1.1.95). Catalysed by D-3-phosphoglycerate dehydrogenase / 2-oxoglutarate reductase: serA (NCTC12167_01456).
Step 2: 3-Phosphonooxypyruvate => O-Phospho-L-serine. O-Phospho-L-serine + 2-Oxoglutarate <=> 3-Phosphonooxypyruvate + L-Glutamate (R04173, EC 2.6.1.52). Catalysed by phosphoserine aminotransferase: serC (NCTC12167_01458).
Step 3: O-Phospho-L-serine => L-Serine. O-Phospho-L-serine + H2O <=> L-Serine + Orthophosphate (R00582, EC 3.1.3.3). Catalysed by phosphoserine phosphatase: serB (NCTC12167_01446).

[Citrate cycle, first carbon oxidation, oxaloacetate => 2-oxoglutarate (module M00010, complete in this genome)]
Step 1: Oxaloacetate + Acetyl-CoA <=> Citrate. Citrate + CoA <=> Acetyl-CoA + H2O + Oxaloacetate (R00351, EC 2.3.3.5). Catalysed by 2-methylcitrate synthase: gltA (NCTC12167_01202).
Step 2: Citrate => Isocitrate. Citrate <=> cis-Aconitate + H2O (R01325, EC 4.2.1.3). Catalysed by aconitate hydratase A / 2-methylisocitrate dehydratase: acnA (NCTC12167_01203). Then: Isocitrate <=> cis-Aconitate + H2O (R01900, EC 4.2.1.3). Catalysed by aconitate hydratase A / 2-methylisocitrate dehydratase: acnA. Alternatively: Citrate <=> Isocitrate (R01324, EC 4.2.1.3). Catalysed by aconitate hydratase A / 2-methylisocitrate dehydratase: acnA.
Step 3: Isocitrate => 2-Oxoglutarate. Isocitrate + NADP+ <=> Oxalosuccinate + NADPH + H+ (R01899, EC 1.1.1.42). Catalysed by isocitrate dehydrogenase: tdh1 (NCTC12167_01201). Then: Oxalosuccinate <=> 2-Oxoglutarate + CO2 (R00268, EC 1.1.1.42). Catalysed by isocitrate dehydrogenase: tdh1. Alternatively: Isocitrate + NADP+ <=> 2-Oxoglutarate + CO2 + NADPH + H+ (R00267, EC 1.1.1.42). Catalysed by isocitrate dehydrogenase: tdh1.

[Cysteine biosynthesis, serine => cysteine (module M00021, complete in this genome)]
Step 1: L-Serine => O-Acetyl-L-serine. L-Serine + Acetyl-CoA <=> O-Acetyl-L-serine + CoA (R00586, EC 2.3.1.30). Catalysed by serine O-acetyltransferase: cysE1 (NCTC12167_00113).
Step 2: O-Acetyl-L-serine + Hydrogen sulfide => L-Cysteine. O-Acetyl-L-serine + Hydrogen sulfide <=> L-Cysteine + Acetate (R00897, EC 2.5.1.47). Catalysed by cysteine synthase: cysM1 (NCTC12167_00390).

[Phosphate acetyltransferase-acetate kinase pathway, acetyl-CoA => acetate (module M00579, complete in this genome)]
Step 1: Acetyl-CoA <=> Acetyl phosphate. Acetyl-CoA + Orthophosphate <=> CoA + Acetyl phosphate (R00230, EC 2.3.1.8). Catalysed by phosphate acetyltransferase: pta (NCTC12167_01396).
Step 2: Acetyl phosphate <=> Acetate. ATP + Acetate <=> ADP + Acetyl phosphate (R00315, EC 2.7.2.1). Catalysed by acetate kinase: ackA (NCTC12167_01795).

[Reductive pentose phosphate cycle (Calvin cycle) (module M00165, partly present)]
Step 1: CO2 + D-Ribulose 1,5-bisphosphate => 3-Phospho-D-glycerate. Reaction R00024. No gene is listed for this step.
Step 2: 3-Phospho-D-glycerate <=> 3-Phospho-D-glyceroyl phosphate. Reaction R01512 (pgk), as in step 7 of module M00001.
Step 3: 3-Phospho-D-glyceroyl phosphate <=> D-Glyceraldehyde 3-phosphate. Reaction R01061 (gapA), as in step 6 of module M00001.
Step 4: D-Glyceraldehyde 3-phosphate <=> Glycerone phosphate. Reaction R01015 (tpiA), as in step 5 of module M00001.
Step 5: D-Glyceraldehyde 3-phosphate + Glycerone phosphate <=> D-Fructose 1,6-bisphosphate. Reaction R01068 (fbaA), as in step 4 of module M00001.
Step 6: D-Fructose 1,6-bisphosphate => D-Fructose 6-phosphate. Reaction R00762. No gene is listed for this step.
Step 7: D-Fructose 6-phosphate + D-Glyceraldehyde 3-phosphate <=> D-Erythrose 4-phosphate + D-Xylulose 5-phosphate (R01067, EC 2.2.1.1). Catalysed by transketolase: tkt (NCTC12167_00337).
Step 8: D-Erythrose 4-phosphate + Glycerone phosphate => Sedoheptulose 1,7-bisphosphate. Sedoheptulose 1,7-bisphosphate <=> Glycerone phosphate + D-Erythrose 4-phosphate (R01829, EC 4.1.2.13). Catalysed by fructose-bisphosphate aldolase, class II: fbaA.
Step 9: From the product of step 7: D-Erythrose 4-phosphate + D-Fructose 6-phosphate <=> Sedoheptulose 7-phosphate + D-Glyceraldehyde 3-phosphate. Reaction R08575. No gene is listed for this step.
Step 10: From the product of step 8: Sedoheptulose 1,7-bisphosphate => Sedoheptulose 7-phosphate. Reaction R01845. No gene is listed for this step.
Step 11: Sedoheptulose 7-phosphate + D-Glyceraldehyde 3-phosphate <=> D-Ribose 5-phosphate + D-Xylulose 5-phosphate (R01641, EC 2.2.1.1). Catalysed by transketolase: tkt.
Step 12: D-Ribose 5-phosphate <=> D-Ribulose 5-phosphate (R01056, EC 5.3.1.6). Catalysed by ribose 5-phosphate isomerase A: rpiA (NCTC12167_01042).
Step 13: From the product of step 11: D-Xylulose 5-phosphate <=> D-Ribulose 5-phosphate. D-Ribulose 5-phosphate <=> D-Xylulose 5-phosphate (R01529, EC 5.1.3.1). Catalysed by ribulose-phosphate 3-epimerase: rpe (NCTC12167_01729).
Step 14: D-Ribulose 5-phosphate => D-Ribulose 1,5-bisphosphate. Reaction R01523. No gene is listed for this step.

[Further reactions]
Acetyl-CoA => Malonyl-CoA. ATP + Acetyl-CoA + HCO3- <=> ADP + Orthophosphate + Malonyl-CoA (R00742, EC 6.4.1.2). Catalysed by acetyl-CoA carboxylase, biotin carboxylase subunit: accC (NCTC12167_00426); acetyl-CoA carboxylase carboxyl transferase subunit alpha: accA (NCTC12167_00428); acetyl-CoA carboxylase carboxyl transferase subunit beta: accD (NCTC12167_00427); acetyl-CoA carboxylase biotin carboxyl carrier protein: accB (NCTC12167_00424).
Phosphoenolpyruvate => Oxaloacetate. Orthophosphate + Oxaloacetate <=> H2O + Phosphoenolpyruvate + CO2 (R00345, EC 4.1.1.31). Catalysed by phosphoenolpyruvate carboxylase: ppc (NCTC12167_00759).
Glycine => L-Serine. 5,10-Methylenetetrahydrofolate + Glycine + H2O <=> Tetrahydrofolate + L-Serine (R00945, EC 2.1.2.1). Catalysed by glycine hydroxymethyltransferase: glyA (NCTC12167_00795).
Glycine => Ammonia. Glycine + Tetrahydrofolate + NAD+ <=> 5,10-Methylenetetrahydrofolate + Ammonia + CO2 + NADH + H+ (R01221, EC 1.4.1.27). Catalysed by dihydrolipoyl dehydrogenase: lpd (NCTC12167_00997).
Formate + Tetrahydrofolate => 10-Formyltetrahydrofolate. Tetrahydrofolate + Formate + ATP <=> ADP + Orthophosphate + 10-Formyltetrahydrofolate (R00943, EC 6.3.4.3). Catalysed by formate--tetrahydrofolate ligase: fhs (NCTC12167_00813).
10-Formyltetrahydrofolate => 5,10-Methenyltetrahydrofolate. 5,10-Methenyltetrahydrofolate + H2O <=> 10-Formyltetrahydrofolate + H+ (R01655, EC 3.5.4.9). Catalysed by methylenetetrahydrofolate dehydrogenase (NADP+) / methenyltetrahydrofolate cyclohydrolase: folD (NCTC12167_00644).
5,10-Methenyltetrahydrofolate => 5,10-Methylenetetrahydrofolate. 5,10-Methylenetetrahydrofolate + NADP+ <=> 5,10-Methenyltetrahydrofolate + NADPH (R01220, EC 1.5.1.5). Catalysed by methylenetetrahydrofolate dehydrogenase (NADP+) / methenyltetrahydrofolate cyclohydrolase: folD.
5,10-Methylenetetrahydrofolate => 5-Methyltetrahydrofolate. 5-Methyltetrahydrofolate + NAD+ <=> 5,10-Methylenetetrahydrofolate + NADH + H+ (R07168, EC 1.5.1.54). Catalysed by methylenetetrahydrofolate reductase (NADH): metF (NCTC12167_00808).
Dihydrolipoylprotein => Lipoylprotein. Dihydrolipoylprotein + NAD+ <=> Lipoylprotein + NADH + H+ (R03815, EC 1.8.1.4). Catalysed by dihydrolipoyl dehydrogenase: lpd.
D-Ribose 5-phosphate <=> 5-Phospho-alpha-D-ribose 1-diphosphate. ATP + D-Ribose 5-phosphate <=> AMP + 5-Phospho-alpha-D-ribose 1-diphosphate (R01049, EC 2.7.6.1). Catalysed by ribose-phosphate pyrophosphokinase: prsA1 (NCTC12167_00044), prsA2 (NCTC12167_01401).
(Z)-But-2-ene-1,2,3-tricarboxylate <=> (2S,3R)-3-Hydroxybutane-1,2,3-tricarboxylate. (2S,3R)-3-Hydroxybutane-1,2,3-tricarboxylate <=> (Z)-But-2-ene-1,2,3-tricarboxylate + H2O (R04425, EC 4.2.1.99). Catalysed by aconitate hydratase A / 2-methylisocitrate dehydratase: acnA.
Pyruvate => Acetyl-CoA. Pyruvate + CoA + NAD+ <=> Acetyl-CoA + CO2 + NADH + H+ (R00209, EC 1.2.1.104). Catalysed by pyruvate dehydrogenase E1 component subunit alpha: pdhA (NCTC12167_01000); pyruvate dehydrogenase E1 component subunit beta: acoB (NCTC12167_00999); dihydrolipoyl dehydrogenase: lpd; pyruvate dehydrogenase E2 component (dihydrolipoyllysine-residue acetyltransferase): acoC (NCTC12167_00998).
D-Glyceraldehyde 3-phosphate => 3-Phospho-D-glycerate. D-Glyceraldehyde 3-phosphate + NADP+ + H2O <=> 3-Phospho-D-glycerate + NADPH + H+ (R01058, EC 1.2.1.9). Catalysed by glyceraldehyde-3-phosphate dehydrogenase (NADP+): gapN (NCTC12167_01198).
2-Oxoglutarate => Succinyl-CoA. 2-Oxoglutarate + CoA + NAD+ <=> Succinyl-CoA + CO2 + NADH + H+ (R08549, EC 1.2.1.105). Catalysed by dihydrolipoyl dehydrogenase: lpd.
alpha-D-Glucose 6-phosphate <=> beta-D-Fructose 6-phosphate (R02740, EC 5.3.1.9). Catalysed by glucose-6-phosphate isomerase: pgi.
L-Serine => Ammonia + Pyruvate. L-Serine <=> Pyruvate + Ammonia (R00220, EC 4.3.1.17, 4.3.1.19). Catalysed by L-serine dehydratase: sdaB (NCTC12167_01244), sdaA (NCTC12167_01245); threonine dehydratase: ilvA (NCTC12167_00191).

[Modules complete in this genome]
Serine biosynthesis, glycerate-3P => serine (M00020)
Cysteine biosynthesis, serine => cysteine (M00021)
Citrate cycle, first carbon oxidation, oxaloacetate => 2-oxoglutarate (M00010)
Glycolysis, core module involving three-carbon compounds (M00002)
PRPP biosynthesis, ribose-5P => PRPP (M00005)
Glycolysis (Embden-Meyerhof pathway), glucose => pyruvate (M00001)
Phosphate acetyltransferase-acetate kinase pathway, acetyl-CoA => acetate (M00579)
Pyruvate oxidation, pyruvate => acetyl-CoA (M00307)
